One subsystem of Model Exported from COBRA Toolbox (emilpaulitz/PCM), a genome-scale metabolic model of an organism or community that the file does not name: 3 reactions and 8 genes.

1. acetyl-CoA:acetyl-CoA C-acetyltransferase, EC 2.3.1.16, 2.3.1.9
   2 [FA0705] CoA 2:0 [Acetyl coenzyme A] + 4 H+, proton <=> CoA + Acetoacetyl-CoA  (chloroplast)
   Genes: lcl_JABCRI010000017.1_prot_KAF8391683.1_876
   Note: Evidence and GPR from Uniprot or BRENDA

2. acetyl-CoA:acetoacetyl-CoA C-acetyltransferase (thioester-hydrolysing, carboxymethyl-forming), EC 2.3.3.10
   H2O, water + [FA0705] CoA 2:0 [Acetyl coenzyme A] + Acetoacetyl-CoA => CoA + (S)-3-Hydroxy-3-methylglutaryl-CoA  (chloroplast)
   Genes: Potri.003G120300 or Potri.001G111700 or Potri.003G120400
   Note: Evidence and GPR from Uniprot or BRENDA

3. (S)-3-hydroxy-3-methylglutaryl-CoA acetoacetate-lyase (acetyl-CoA-forming), EC 4.1.3.4
   (S)-3-Hydroxy-3-methylglutaryl-CoA => [FA0705] CoA 2:0 [Acetyl coenzyme A] + 4 H+, proton + Acetoacetate  (chloroplast)
   Genes: Potri.001G274100 or Potri.009G068600 or Potri.006G036800 or Potri.016G035100
   Note: Evidence and GPR from Uniprot or BRENDA

Genes: lcl_JABCRI010000017.1_prot_KAF8391683.1_876, Potri.001G274100, Potri.009G068600, Potri.006G036800, Potri.016G035100, Potri.003G120300, Potri.001G111700, Potri.003G120400

Subsystem: MetaCyc:ketogenesis